AGORA 1.03 Neisseria cinerea ATCC 14685, a genome-scale metabolic model of Neisseria cinerea ATCC 14685: subsystems with one or two reactions

Benzoate degradation
1. 4-oxalocrotonate tautomerase (2HMCOXT)
   2-Hydroxymuconate ⇌ 4-Oxalocrotonate  (cytosol)
   Genes: g.2181.peg.581

Aminobenzoate degradation
1. 4 hydroxybenzoate carboxy lyase phenol forming (4HBZCL)
   4-hydroxybenzoate + H+ ⇌ CO2 + Phenol  (cytosol)
   Genes: g.2181.peg.1680

beta-Alanine metabolism
1. Aminobutyraldehyde Dehydrogenase (ABUTD), EC 1.2.1.-, 1.2.1.19, 1.2.1.3
   4-Aminobutanal + H2O + NAD+ → 4-Aminobutanoate + 2 H+ + NADH  (cytosol)
   Genes: g.2181.peg.438
2. Aspartate 1-Decarboxylase (ASP1DC), EC 4.1.1.11, 4.1.1.15
   L-aspartate(1-) + H+ → beta-alanine + CO2  (cytosol)
   Genes: 546262.4.peg.368

Methane metabolism
1. formaldehyde dehydrogenase (FALDH2), EC 1.1.1, 1.1.1.284
   hydroxymethylglutathione + NAD+ ⇌ S-formylglutathionate(1-) + H+ + NADH  (cytosol)
   Genes: g.2181.peg.1165
2. S-(hydroxymethyl)glutathione:NADP+ oxidoreductase (SHMGTyOX)
   S-(hydroxymethyl)glutathione(1-) + NADP+ ⇌ S-formylglutathionate(1-) + H+ + NADPH  (cytosol)
   Genes: g.2181.peg.1165

Fructose and mannose metabolism
1. D-Fructose 1-Phosphate D-Glyceraldehyde-3-Phosphate-Lyase (FBA2), EC 4.1.2.13
   D-Fructose 1-phosphate ⇌ Dihydroxyacetone phosphate + D-Glyceraldehyde  (cytosol)
   Genes: g.2181.peg.1560
2. xylose isomerase (XYLI2), EC 5.3.1.5
   D-glucose ⇌ D-Fructose  (cytosol)
   Genes: g.2181.peg.837

Nucleotide sugar metabolism
1. Glucose-1-Phosphate Thymidylyltransferase (G1PTT), EC 2.7.7.24
   dTTP + D-Glucose 1-phosphate + H+ → dTDP-glucose(2-) + Diphosphate  (cytosol)
   Genes: g.2181.peg.93 or g.2181.peg.559
2. DTDPglucose 4, 6-Dehydratase (TDPGDH), EC 4.2.1.46
   dTDP-glucose(2-) → dTDP-4-dehydro-6-deoxy-alpha-D-glucose(2-) + H2O  (cytosol)
   Genes: g.2181.peg.704

Ascorbate and aldarate metabolism
1. galactarate dehydratase (GALCTD), EC 4.2.1.42
   D-Galactarate → 5-Dehydro-4-deoxy-D-glucarate + H2O  (cytosol)
   Genes: g.2181.peg.704

tRNA Charging
1. glutamyl-tRNA reductase (GLUTRR), EC 1.2.1.70
   L-Glutamyl-tRNA(Glu) + H+ + NADPH → L-Glutamate 1-semialdehyde + NADP+ + tRNA (Glu)  (cytosol)
   Genes: g.2181.peg.1202
2. Glutamyl-tRNA synthetase (GLUTRS), EC 6.1.1, 6.1.1.17, 6.1.1.24
   ATP + L-glutamate(1-) + tRNA (Glu) → AMP + L-Glutamyl-tRNA(Glu) + Diphosphate  (cytosol)
   Genes: g.2181.peg.170

Glyoxylate and dicarboxylate metabolism
1. Glycolate dehydrogenase (NAD) (GLYCLTDx), EC 1.1.1.26, 1.1.1.29, 1.1.1.79
   glyoxylate + H+ + NADH → glycolate + NAD+  (cytosol)
   Genes: g.2181.peg.1869
2. Phosphoglycolate Phosphatase (PGLYCP), EC 3.1.3.18
   2-phosphonatoglycolate(3-) + H2O → glycolate + phosphate  (cytosol)
   Genes: g.2181.peg.718

Miscellaneous
1. Carboxylic Acid Dissociation (H2CO3D)
   CO2 + H2O ⇌ H+ + Bicarbonate  (cytosol)
   Genes: g.2181.peg.1227 or g.2181.peg.224
2. Peroxidase (Multiple Substrates) (PRDX), EC 1.11.1.21, 1.11.1.6, 1.11.1.7
   Hydrogen peroxide + methanol → formaldehyde + 2 H2O  (cytosol)
   Genes: g.2181.peg.95

Others
1. NADPH protein-disulfide oxidoreductase (PRODTHLOX)
   NADP+ + Protein dithiol ⇌ H+ + NADPH + Protein disulfide  (cytosol)
   Genes: g.2181.peg.474
2. Peptide-methionine thioredoxin-disulfide S-oxidoreductase (TRDOXOX)
   H2O + Peptide-L-methionine + Oxidized thioredoxin ⇌ Peptide-L-methionine (R)-S-oxide + Reduced thioredoxin  (cytosol)
   Genes: g.2181.peg.1313

Vitamin A metabolism
1. Retinol Dehydrogenase (All-Trans) (RDH1), EC 1.1.1.1, 1.1.1.105
   NAD+ + All-trans-Retinol ⇌ H+ + NADH + All-trans-Retinal  (cytosol)
   Genes: g.2181.peg.1767

Carbon fixation in photosynthetic organisms
1. Sedoheptulose 1,7-bisphosphate 1-phosphohydrolase (S17BPH)
   H2O + Sedoheptulose 1,7-bisphosphate → phosphate + Sedoheptulose 7-phosphate  (cytosol)
   Genes: g.2181.peg.772

Sulfur metabolism
1. Thioredoxin reductase (EC 1.8.1.9) (TRDRr)
   H+ + NADPH + Oxidized thioredoxin ⇌ NADP+ + Reduced thioredoxin  (cytosol)
   Genes: g.2181.peg.447

Unassigned
1. Isocitrate:NADP+ Oxidoreductase (Decarboxylating) Ec:1.1.1.42 (r0422)
   Isocitrate + NADP+ ⇌ oxalatosuccinate(3-) + H+ + NADPH  (cytosol)
   Genes: g.2181.peg.1207
2. Oxalosuccinate:NADP+ Oxidoreductase (Decarboxylating) Ec:1.1.1.42 (r0082)
   oxalatosuccinate(3-) + H+ → 2-Oxoglutarate + CO2  (cytosol)
   Genes: g.2181.peg.1207

Bile acid synthesis
1. Alcohol Dehydrogenase Bile Acid Biosynthesis (r0739)
   NAD+ + 5beta-cholestane-3alpha,7alpha,26-triol ⇌ H+ + NADH + 3alpha,7alpha-dihydroxy-5beta-cholestan-26-al  (cytosol)
   Genes: g.2181.peg.1767